One subsystem of AGORA 1.03 Achromobacter xylosoxidans A8, a genome-scale metabolic model of Achromobacter xylosoxidans A8: 25 reactions and 37 genes.

1. Methyltransferase
   5 Methyltetrahydropteroyltri L glutamate + S-Adenosyl-L-homocysteine + H+ <=> S-Adenosyl-L-methionine + Tetrahydropteroyltri L glutamate  (cytosol)
   Genes: g.3268.peg.1243 or g.3268.peg.917

2. Adenosylhomocysteinase
   S-Adenosyl-L-homocysteine + H2O <=> Adenosine + L-homocysteine  (cytosol)
   Genes: ((g.3268.peg.5159)) or ((g.3268.peg.3153 or g.3268.peg.6583 or g.3268.peg.5975 or g.3268.peg.3579))

3. O-Acetyl-L-homoserine acetate-lyase
   O-Acetyl-L-homoserine + Reduced thioredoxin + thiosulfate(2-) <=> acetate + H+ + L-homocysteine + Sulfite + Oxidized thioredoxin  (cytosol)
   Genes: 762376.5.peg.1006 or 762376.5.peg.1956 or 762376.5.peg.2995

4. cysteine synthase (Thiosulfate)
   O-Acetyl-L-serine + Reduced thioredoxin + thiosulfate(2-) <=> acetate + L-cysteine + H+ + Sulfite + Oxidized thioredoxin  (cytosol)
   Genes: 762376.5.peg.1721

5. Cysteine Desulfhydrase, EC 4.4.1.1, 4.4.1.28, 4.4.1.8
   L-cysteine + H2O => Hydrogen sulfide + Ammonium + pyruvate  (cytosol)
   Genes: g.3268.peg.523 or g.3268.peg.6240 or g.3268.peg.2720 or g.3268.peg.5823

6. O-acetylhomoserine (thiol)-lyase, EC 2.5.1.49
   O-Acetyl-L-homoserine + Hydrogen sulfide => acetate + H+ + L-homocysteine  (cytosol)
   Genes: 762376.5.peg.1006 or 762376.5.peg.1956 or 762376.5.peg.2995

7. Methionine Synthase, EC 2.1.1.13
   5-Methyltetrahydrofolate + L-homocysteine => H+ + L-methionine + 5,6,7,8-Tetrahydrofolate  (cytosol)
   Genes: 762376.5.peg.511

8. Methionine Adenosyltransferase, EC 2.5.1.6
   ATP + H2O + L-methionine => S-Adenosyl-L-methionine + phosphate + Diphosphate  (cytosol)
   Genes: g.3268.peg.5088

9. 5 methyltetrahydropteroyltriglutamate homocysteine S methyltransferase
   5 Methyltetrahydropteroyltri L glutamate + L-homocysteine => L-methionine + Tetrahydropteroyltri L glutamate  (cytosol)
   Genes: 762376.5.peg.1868 or 762376.5.peg.2547

10. cysteine synthase, EC 2.5.1.47, 2.5.1.65
   O-Acetyl-L-serine + Hydrogen sulfide => acetate + L-cysteine + H+  (cytosol)
   Genes: 762376.5.peg.1721

11. O-Acetyl-L-homoserine succinate-lyase (adding cysteine), EC 2.5.1.48
   O-Acetyl-L-homoserine + L-cysteine => acetate + L-cystathionine + H+  (cytosol)
   Genes: 762376.5.peg.3693

12. cystathionine b-lyase, EC 4.4.1.8
   L-cystathionine + H2O => L-homocysteine + Ammonium + pyruvate  (cytosol)
   Genes: 762376.5.peg.122 or 762376.5.peg.3043 or 762376.5.peg.5823 or 762376.5.peg.6497

13. O-succinylhomoserine lyase reversible
   L-cysteine + O-Succinyl-L-homoserine <=> L-cystathionine + H+ + Succinate  (cytosol)
   Genes: 762376.5.peg.3693

14. O-succinylhomoserine lyase (elimination), reversible, EC 2.5.1.48, 4.2.99.9, 4.3.1
   H2O + O-Succinyl-L-homoserine <=> 2-Oxobutanoate + H+ + Ammonium + Succinate  (cytosol)
   Genes: g.3268.peg.2806

15. O-succinylhomoserine lyase (H2S), irreversible, EC 2.5.1.-, 2.5.1.48
   Hydrogen sulfide + O-Succinyl-L-homoserine => H+ + L-homocysteine + Succinate  (cytosol)
   Genes: 762376.5.peg.3693

16. sulfite reductase (NADPH2), EC 1.8.1.2
   3 H2O + Hydrogen sulfide + 3 NADP+ <=> 5 H+ + 3 NADPH + Sulfite  (cytosol)
   Genes: g.3268.peg.4268

17. S-adenosylhomocysteine nucleosidase reversible, EC 3.2.2.9
   S-Adenosyl-L-homocysteine + H2O <=> Adenine + S-Ribosyl-L-homocysteine  (cytosol)
   Genes: (g.3268.peg.5730) and (g.3268.peg.5730)

18. S-ribosylhomocysteine cleavage enzyme, EC 4.4.1.21
   S-Ribosyl-L-homocysteine => 4,5-dihydroxy-2,3-pentanedione + L-homocysteine  (cytosol)

19. homoserine O-trans-acetylase, EC 2.3.1.31
   Acetyl-CoA + L-homoserine <=> O-Acetyl-L-homoserine + CoA  (cytosol)
   Genes: 762376.5.peg.477

20. homoserine O-succinyltransferase, EC 2.3.1.46
   L-homoserine + Succinyl-CoA => CoA + O-Succinyl-L-homoserine  (cytosol)
   Genes: g.3268.peg.3906

21. 3-Mercaptolactate:NAD+ Oxidoreductase
   3-Mercaptolactate + NAD+ <=> H+ + 3-mercaptopyruvate + NADH  (cytosol)
   Genes: g.3268.peg.747 or g.3268.peg.2619 or g.3268.peg.3117 or g.3268.peg.3015

22. 3-Mercaptopyruvate Sulfurtransferase, EC 2.8.1.2
   hydrogen cyanide + 3-mercaptopyruvate => H+ + pyruvate + thiocyanate  (cytosol)
   Genes: g.3268.peg.4406

23. RE3009C
   Phosphoadenosine phosphosulfate + Reduced thioredoxin => 2 H+ + adenosine 3,5-bismonophosphate(4-) + Sulfite + Oxidized thioredoxin  (cytosol)
   Genes: (g.3268.peg.869) and (g.3268.peg.869)

24. Serine acetyltransferase (EC 2.3.1.30)
   Acetyl-CoA + L-serine => O-Acetyl-L-serine + CoA  (cytosol)
   Genes: 762376.5.peg.4486

25. L-Serine Ammonia-Lyase Ec:4.3.1.17
   L-serine => Ammonium + pyruvate  (cytosol)
   Genes: (g.3268.peg.928) and (g.3268.peg.928)

Subsystem: Methionine and cysteine metabolism